Pathway: ABC transporters - Winmispira thermophila DSM 6578
KEGG pathway stq02010
Organism: Winmispira thermophila DSM 6578 (Prokaryotes > Bacteria > Spirochaetota > Winmispira)
The steps and any description are KEGG's general ones. This genome's genes are matched to them by orthology.
Class: Environmental Information Processing > Membrane transport

The ATP-binding cassette (ABC) transporters form one of the largest known protein families, and are widespread in bacteria, archaea, and eukaryotes. They couple ATP hydrolysis to active transport of a wide variety of substrates such as ions, sugars, lipids, sterols, peptides, proteins, and drugs. The structure of a prokaryotic ABC transporter usually consists of three components; typically two integral membrane proteins each having six transmembrane segments, two peripheral proteins that bind and hydrolyze ATP, and a periplasmic (or lipoprotein) substrate-binding protein. Many of the genes for the three components form operons as in fact observed in many bacterial and archaeal genomes. On the other hand, in a typical eukaryotic ABC transporter, the membrane spanning protein and the ATP-binding protein are fused, forming a multi-domain protein with the membrane-spanning domain (MSD) and the nucleotide-binding domain (NBD).

Interactions and regulation (reference wiring, genes placed by orthology)
* Key: -> activation, -| inhibition, => induced expression, =| repressed expression, --- binding, -+- dissociation, ..> indirect effect, -/- lost interaction, ... state change.
* Orthophosphate is linked to the complex of Spith_0555 [pstB] + Spith_0554 [pstA] + Spith_0553 [pstC] + Spith_0552 [pstS] (relation type not given)
* Lipo-oligosaccharide is linked to the complex of Spith_2075 [nodI] + Spith_2076 [nodJ] (relation type not given)
* Lipoprotein is linked to the complex of Spith_1280 [lolD] + Spith_1279 [lolC_E_F]/Spith_1281 [lolC_E_F]/Spith_2284 [lolC_E_F] (relation type not given)
* Lipopolysaccharide is linked to the complex of Spith_2239 [lptB] + Spith_1140 [lptG] + Spith_1141 [lptF] (relation type not given)
* Maltose/Maltodextrin is linked to Spith_0182 [msmX]/Spith_1228 [msmX] (relation type not given)
* Betaine/Choline/L-Proline is linked to the complex of Spith_0491 [opuA] + Spith_0490 [opuBD]/Spith_0492 [opuBD] + Spith_0493 [opuC] (relation type not given)
* Galactose oligosaccharide/Cyclomaltodextrin/Maltodextrin is linked to the complex of Spith_0182 [msmX]/Spith_1228 [msmX] + Spith_1043 [ganQ] + Spith_1042 [ganP] + Spith_1041 [cycB] (relation type not given)
* L-Valine/L-Leucine/L-Isoleucine is linked to the complex of Spith_1949 [livF] + Spith_1950 [livG] + Spith_1951 [livM] + Spith_1952 [livH] + Spith_0120 [livK]/Spith_1953 [livK] (relation type not given)
* Melibiose/Raffinose/Isomaltotriose is linked to the complex of Spith_0182 [msmX]/Spith_1228 [msmX] + Spith_0245 [msmG]/Spith_1327 [msmG]/Spith_2101 [msmG] + Spith_0244 [msmF]/Spith_1328 [msmF]/Spith_2102 [msmF] + Spith_0243 [msmE]/Spith_2103 [msmE] (relation type not given)
* Mannitol/D-Sorbitol is linked to Spith_0182 [msmX]/Spith_1228 [msmX] (relation type not given)
* Sucrose/Maltose/alpha,alpha-Trehalose is linked to the complex of Spith_0717 [aglE] + Spith_0182 [msmX]/Spith_1228 [msmX] + Spith_0719 [aglG] + Spith_0718 [aglF] (relation type not given)
* Aldotetraouronic acid is linked to the complex of Spith_0354 [lplC] group (Spith_0354 [lplC], Spith_0369 [lplC], Spith_1324 [lplC], Spith_1933 [lplC]) + Spith_0353 [lplB] group (Spith_0353 [lplB], Spith_0368 [lplB], Spith_0393 [lplB], Spith_1325 [lplB], Spith_1934 [lplB]) + Spith_0355 [lplA] group (Spith_0355 [lplA], Spith_0370 [lplA], Spith_0396 [lplA], Spith_1323 [lplA], Spith_1932 [lplA]) (relation type not given)
* Oligopeptide is linked to the complex of Spith_0264 [oppF] + Spith_0263 [oppD] + Spith_0262 [oppC] + Spith_0261 [oppB] + Spith_0260 [oppA] (relation type not given)
* Cellobiose is linked to the complex of Spith_0182 [msmX]/Spith_1228 [msmX] + Spith_1894 [cebG] + Spith_1895 [cebF] + Spith_1896 [cebE] (relation type not given)
* alpha-1,5-L-Arabinobiose/alpha-1,5-L-Arabinotriose/alpha-1,5-L-Arabinotetraose is linked to Spith_0182 [msmX]/Spith_1228 [msmX] (relation type not given)
* Chitobiose is linked to Spith_0182 [msmX]/Spith_1228 [msmX] (relation type not given)
* Phospholipid is linked to the complex of Spith_1434 [mlaF] + Spith_1433 [mlaE] + Spith_1435 [mlaD] (relation type not given)
* D-Glucose/D-Mannose is linked to the complex of Spith_0182 [msmX]/Spith_1228 [msmX] + Spith_1451 [gtsC] + Spith_1450 [gtsB] + Spith_1449 [gtsA] (relation type not given)
* Adenosine/Inosine/Uridine is linked to the complex of Spith_1845 [bmpA]/Spith_1958 [bmpA] + Spith_1842 [nupC]/Spith_1955 [nupC] + Spith_1844 [nupA]/Spith_1957 [nupA] + Spith_1843 [nupB]/Spith_1956 [nupB] (relation type not given)
* Zinc cation is linked to the complex of Spith_0635 [znuC] + Spith_0636 [znuB] + Spith_0634 [znuA] (relation type not given)
* D-Xylose is linked to the complex of Spith_0308 [xylG] + Spith_0309 [xylH] + Spith_0307 [xylF] (relation type not given)
* AI-2/D-Ribose/D-Xylose is linked to the complex of Spith_0423 [rbsA]/Spith_2097 [rbsA] + Spith_0424 [rbsC]/Spith_2098 [rbsC] + Spith_0425 [rbsB]/Spith_2099 [rbsB] (relation type not given)
* Cobalt ion is linked to Spith_1480 [cbiM] (relation type not given)
* Nickel is linked to Spith_1480 [cbiM] (relation type not given)
* Biotin is linked to the complex of Spith_0782 [bioN] + Spith_0783 [bioM] + Spith_0784 [bioY] (relation type not given)
* D-Rhamnose is linked to the complex of Spith_1338 [rhaT] + Spith_1336 [rhaQ] + Spith_1337 [rhaP] + Spith_1339 [rhaS] (relation type not given)
* Biotin is linked to Spith_0784 [bioY] (relation type not given)

Genes
* Spith_0493: ABC-type glycine betaine transport, periplasmic subunit [K05845]
* Spith_0490: ABC-type transporter, integral membrane subunit [K05846]
* Spith_0492: ABC-type transporter, integral membrane subunit [K05846]
* Spith_0491: ABC transporter related protein [K05847; EC 7.6.2.9]
* Spith_0182: ABC transporter related protein [K10112; EC 7.5.2.-]
* Spith_1228: ABC transporter related protein [K10112; EC 7.5.2.-]
* Spith_1041: extracellular solute-binding protein family 1 [K15770]
* Spith_1042: ABC-type transporter, integral membrane subunit [K15771]
* Spith_1043: ABC-type transporter, integral membrane subunit [K15772]
* Spith_0243: extracellular solute-binding protein family 1 [K10117]
* Spith_2103: extracellular solute-binding protein family 1 [K10117]
* Spith_0244: ABC-type transporter, integral membrane subunit [K10118]
* Spith_1328: ABC-type transporter, integral membrane subunit [K10118]
* Spith_2102: ABC-type transporter, integral membrane subunit [K10118]
* Spith_0245: ABC-type transporter, integral membrane subunit [K10119]
* Spith_1327: ABC-type transporter, integral membrane subunit [K10119]
* Spith_2101: ABC-type transporter, integral membrane subunit [K10119]
* Spith_0717: extracellular solute-binding protein family 1 [K10232]
* Spith_0718: ABC-type transporter, integral membrane subunit [K10233]
* Spith_0719: ABC-type transporter, integral membrane subunit [K10234]
* Spith_0355: extracellular solute-binding protein family 1 [K17318]
* Spith_0370: extracellular solute-binding protein family 1 [K17318]
* Spith_0396: extracellular solute-binding protein family 1 [K17318]
* Spith_1323: extracellular solute-binding protein family 1 [K17318]
* Spith_1932: sugar ABC transporter substrate-binding protein [K17318]
* Spith_0353: ABC-type transporter, integral membrane subunit [K17319]
* Spith_0368: ABC-type transporter, integral membrane subunit [K17319]
* Spith_0393: ABC-type transporter, integral membrane subunit [K17319]
* Spith_1325: ABC-type transporter, integral membrane subunit [K17319]
* Spith_1934: ABC-type transporter, integral membrane subunit [K17319]
* Spith_0354: ABC-type transporter, integral membrane subunit [K17320]
* Spith_0369: ABC-type transporter, integral membrane subunit [K17320]
* Spith_1324: ABC-type transporter, integral membrane subunit [K17320]
* Spith_1933: ABC-type transporter, integral membrane subunit [K17320]
* Spith_1896: extracellular solute-binding protein family 1 [K10240]
* Spith_1895: ABC-type transporter, integral membrane subunit [K10241]
* Spith_1894: ABC-type transporter, integral membrane subunit [K10242]
* Spith_1435: Mammalian cell entry related domain protein [K02067]
* Spith_1433: protein of unknown function DUF140 [K02066]
* Spith_1434: ABC transporter related protein [K02065]
* Spith_1845: basic membrane lipoprotein [K07335]
* Spith_1958: basic membrane lipoprotein [K07335]
* Spith_1843: ABC-type transporter, integral membrane subunit [K23535]
* Spith_1956: ABC-type transporter, integral membrane subunit [K23535]
* Spith_1842: ABC-type transporter, integral membrane subunit [K23536]
* Spith_1955: ABC-type transporter, integral membrane subunit [K23536]
* Spith_1844: ABC transporter related protein [K23537]
* Spith_1957: ABC transporter related protein [K23537]
* Spith_1449: extracellular solute-binding protein family 1 [K17315]
* Spith_1450: ABC-type transporter, integral membrane subunit [K17316]
* Spith_1451: ABC-type transporter, integral membrane subunit [K17317]
* Spith_0425: periplasmic binding protein/LacI transcriptional regulator [K10439]
* Spith_2099: periplasmic binding protein/LacI transcriptional regulator [K10439]
* Spith_0424: ABC-type transporter, integral membrane subunit [K10440]
* Spith_2098: ABC-type transporter, integral membrane subunit [K10440]
* Spith_0423: ABC transporter related protein [K10441; EC 7.5.2.7]
* Spith_2097: ABC transporter related protein [K10441; EC 7.5.2.7]
* Spith_0407: D-ribose pyranase [K06726; EC 5.4.99.62]
* Spith_0307: transporter [K10543]
* Spith_0309: ABC-type transporter, integral membrane subunit [K10544]
* Spith_0308: ABC transporter related protein [K10545; EC 7.5.2.10]
* Spith_1339: rhamnose ABC transporter, periplasmic rhamnose-binding protein [K10559]
* Spith_1337: ABC-type transporter, integral membrane subunit [K10560]
* Spith_1336: ABC-type transporter, integral membrane subunit [K10561]
* Spith_1338: ABC transporter related protein [K10562; EC 7.5.2.-]
* Spith_0552: phosphate binding protein [K02040]
* Spith_0553: phosphate ABC transporter, inner membrane subunit PstC [K02037]
* Spith_0554: phosphate ABC transporter, inner membrane subunit PstA [K02038]
* Spith_0555: phosphate ABC transporter, ATPase subunit [K02036; EC 7.3.2.1]
* Spith_0120: Extracellular ligand-binding receptor [K01999]
* Spith_1953: Extracellular ligand-binding receptor [K01999]
* Spith_1952: ABC-type transporter, integral membrane subunit [K01997]
* Spith_1951: ABC-type transporter, integral membrane subunit [K01998]
* Spith_1950: ABC transporter related protein [K01995]
* Spith_1949: ABC transporter related protein [K01996]
* Spith_0260: ABC-type transporter, periplasmic subunit [K15580]
* Spith_0261: ABC-type transporter, integral membrane subunit [K15581]
* Spith_0262: ABC-type transporter, integral membrane subunit [K15582]
* Spith_0263: oligopeptide/dipeptide ABC transporter, ATPase subunit [K15583]
* Spith_0264: oligopeptide/dipeptide ABC transporter, ATPase subunit [K10823]
* Spith_0634: ABC-type metal ion transporter, periplasmic subunit [K09815]
* Spith_0636: ABC-type transporter, integral membrane subunit [K09816]
* Spith_0635: ABC transporter related protein [K09817; EC 7.2.2.20]
* Spith_1480: cobalamin (vitamin B12) biosynthesis CbiM protein [K02007]
* Spith_0784: BioY protein [K03523]
* Spith_0782: ABC-type transporter, integral membrane subunit [K16783]
* Spith_0783: ABC transporter related protein [K16784; EC 7.6.2.-]
* Spith_2076: ABC-2 type transporter [K09694]
* Spith_2075: ABC transporter related protein [K09695]
* Spith_1279: protein of unknown function DUF214 [K09808]
* Spith_1281: protein of unknown function DUF214 [K09808]
* Spith_2284: protein of unknown function DUF214 [K09808]
* Spith_1280: ABC transporter related protein [K09810; EC 7.6.2.-]
* Spith_1141: permease YjgP/YjgQ family protein [K07091]
* Spith_1140: permease YjgP/YjgQ family protein [K11720]
* Spith_2239: ABC transporter related protein [K06861; EC 7.5.2.5]
* Spith_0620: ABC transporter related protein [K18887]
* Spith_0619: ABC transporter related protein [K18888]
